Pathway: Cyanoamino acid metabolism - Streptococcus gallolyticus subsp. gallolyticus ATCC 43143
KEGG pathway sgt00460
Organism: Streptococcus gallolyticus subsp. gallolyticus ATCC 43143 (Prokaryotes > Bacteria > Bacilli > Streptococcus)
The steps and any description are KEGG's general ones. This genome's genes are matched to them by orthology.
Class: Metabolism > Metabolism of other amino acids

## Reactions
- L-Aspartate => L-Asparagine. ATP + L-Aspartate + Ammonia <=> AMP + Diphosphate + L-Asparagine (R00483, EC 6.3.1.1). Catalysed by aspartate--ammonia ligase: asnA (SGGB_0501).
- L-Asparagine => L-Aspartate. L-Asparagine + H2O <=> L-Aspartate + Ammonia (R00485, EC 3.5.1.1). Catalysed by L-asparaginase: ansA (SGGB_1865).
- Glycine <=> L-Serine. 5,10-Methylenetetrahydrofolate + Glycine + H2O <=> Tetrahydrofolate + L-Serine (R00945, EC 2.1.2.1). Catalysed by glycine hydroxymethyltransferase: glyA (SGGB_1028).
